Geobacillus kaustophilus HTA426 SEED model (ModelSEED/ProjectNotebooks): Lysine Biosynthesis DAP Pathway
Organism: Geobacillus kaustophilus HTA426
7 reactions and 9 genes.

1. N6-Acetyl-LL-2,6-diaminoheptanedioate amidohydrolase (rxn01972), EC 3.5.1.47
   H2O + N-acetyl-LL-2,6-diaminopimelate ⇌ Acetate + LL-2,6-Diaminopimelate  (cytosol)
   Genes: peg.2008

2. LL-2,6-Diaminoheptanedioate 2-epimerase (rxn01974), EC 5.1.1.7
   LL-2,6-Diaminopimelate ⇌ meso-2,6-Diaminopimelate  (cytosol)
   Genes: peg.2969

3. meso-2,6-Diaminoheptanedioate carboxy-lyase (rxn00313), EC 4.1.1.20
   H+ + meso-2,6-Diaminopimelate → CO2 + L-Lysine  (cytosol)
   Genes: peg.1160

4. L-Aspartate-4-semialdehyde hydro-lyase (adding pyruvate and (rxn01644), EC 4.2.1.52
   Pyruvate + L-Aspartate4-semialdehyde → 2 H2O + H+ + Dihydrodipicolinate  (cytosol)
   Genes: (peg.126) or (peg.3103) or (peg.810)

5. 2,3,4,5-Tetrahydrodipicolinate:NADP+ oxidoreductase (rxn02929), EC 1.3.1.26
   NADP + tetrahydrodipicolinate ⇌ NADPH + H+ + Dihydrodipicolinate  (cytosol)
   Genes: peg.1149

6. Acetyl-CoA:L-2,3,4,5-tetrahydrodipicolinate N2-acetyltransferase (rxn03030), EC 2.3.1.89
   H2O + Acetyl-CoA + tetrahydrodipicolinate ⇌ CoA + L-2-Acetamido-6-oxopimelate  (cytosol)
   Genes: peg.2007

7. Acetyl-L,L-diaminopimelate aminotransferase (rxn03086), EC 2.6.1.-
   2-Oxoglutarate + N-acetyl-LL-2,6-diaminopimelate ⇌ L-Glutamate + L-2-Acetamido-6-oxopimelate  (cytosol)
   Genes: peg.1993